AGORA2 Salmonella enterica subsp enterica serovar Heidelberg str SL486: Purine synthesis
Organism: Salmonella enterica subsp enterica serovar Heidelberg str SL486
13 reactions and 19 genes.

1. adenylsuccinate lyase, EC 4.3.2.2
   N6-(1,2-Dicarboxyethyl)-AMP ⇌ AMP + Fumarate  (cytosol)
   Genes: (WP_000423763.1 or SEHB_RS18415) or (WP_000423763.1 or SEHB_RS18415)

2. adenylosuccinate lyase, EC 4.3.2.2
   (S)-2-[5-Amino-1-(5-phospho-D-ribosyl)imidazole-4-carboxamido]succinate ⇌ 5-Amino-1-(5-Phospho-D-ribosyl)imidazole-4-carboxamide + Fumarate  (cytosol)
   Genes: (SEHB_RS18415 or WP_000423763.1) or (WP_000423763.1 or SEHB_RS18415)

3. Phosphoribosylaminoimidazolecarboxamide Formyltransferase, EC 2.1.2.3
   10-Formyltetrahydrofolate + 5-Amino-1-(5-Phospho-D-ribosyl)imidazole-4-carboxamide ⇌ 5-Formamido-1-(5-phospho-D-ribosyl)imidazole-4-carboxamide + 5,6,7,8-Tetrahydrofolate  (cytosol)
   Genes: SEHB_RS21960 and SEHB_RS21960

4. IMP Cyclohydrolase, EC 2.1.2.3, 3.5.4.10
   H2O + IMP ⇌ 5-Formamido-1-(5-phospho-D-ribosyl)imidazole-4-carboxamide  (cytosol)
   Genes: SEHB_RS21960 and SEHB_RS21960

5. Glutamine Phosphoribosyldiphosphate Amidotransferase, EC 2.4.2.14
   L-glutamine + H2O + 5-Phospho-alpha-D-ribose 1-diphosphate → L-glutamate + Diphosphate + 5-Phospho-beta-D-ribosylamine  (cytosol)
   Genes: (SEHB_RS10665 or WP_000334205.1) or SEHB_RS05765

6. phosphoribosylglycinamide synthetase, EC 6.3.4.13
   ATP + Glycine + 5-Phospho-beta-D-ribosylamine → ADP + N1-(5-Phospho-D-ribosyl)glycinamide + H+ + phosphate  (cytosol)
   Genes: WP_000866782.1 or SEHB_RS21955

7. phosphoribosylglycinamide formyltransferase, irreversible, EC 2.1.2.2
   10-Formyltetrahydrofolate + N1-(5-Phospho-D-ribosyl)glycinamide → N2-Formyl-N1-(5-phospho-D-ribosyl)glycinamide + H+ + 5,6,7,8-Tetrahydrofolate  (cytosol)
   Genes: (WP_001028594.1 or SEHB_RS14085) or (WP_001028594.1 or SEHB_RS14085)

8. Phosphoribosylformylglycinamidine Synthase, EC 6.3.5.3
   ATP + N2-Formyl-N1-(5-phospho-D-ribosyl)glycinamide + L-glutamine + H2O → ADP + 2-(Formamido)-N1-(5-phospho-D-ribosyl)acetamidine + L-glutamate + H+ + phosphate  (cytosol)
   Genes: SEHB_RS14400 and SEHB_RS14400 and unknown gene

9. phosphoribosylaminoimidazole synthase, EC 6.3.3.1
   ATP + 2-(Formamido)-N1-(5-phospho-D-ribosyl)acetamidine → ADP + 5-amino-1-(5-phospho-D-ribosyl)imidazole + 2 H+ + phosphate  (cytosol)
   Genes: (WP_000130477.1 or SEHB_RS14080) or (WP_000130477.1 or SEHB_RS14080)

10. Phosphoribosylaminoimidazole carboxylase, EC 4.1.1.21
   5-amino-1-(5-phospho-D-ribosyl)imidazole + ATP + Bicarbonate → 5-amino-1-(5-phospho-D-ribosyl)imidazole-4-carboxylate + ADP + H+ + phosphate  (cytosol)
   Genes: SEHB_RS01700 and SEHB_RS01705

11. phosphoribosylaminoimidazolesuccinocarboxamide synthase, EC 6.3.2.6
   5-amino-1-(5-phospho-D-ribosyl)imidazole-4-carboxylate + L-aspartate + ATP → (S)-2-[5-Amino-1-(5-phospho-D-ribosyl)imidazole-4-carboxamido]succinate + ADP + H+ + phosphate  (cytosol)
   Genes: SEHB_RS14020 or (SEHB_RS14080 or WP_000130477.1)

12. GAR transformylase-T, EC 2.1.2.-
   ATP + Formate + N1-(5-Phospho-D-ribosyl)glycinamide → ADP + N2-Formyl-N1-(5-phospho-D-ribosyl)glycinamide + H+ + phosphate  (cytosol)
   Genes: WP_000173431.1 or SEHB_RS06560

13. Insosine Kinase, EC 2.7.1.73
   ATP + Inosine → ADP + H+ + IMP  (cytosol)
   Genes: SEHB_RS01495